A KEGG organism pathway
Organism: Paramuribaculum intestinale (Prokaryotes > Bacteria > Bacteroidota > Paramuribaculum)
Derived from the reference map by orthology, which does not show that the pathway is active here.
Only part of this genome's gene assignments is listed here. (part 4 of 5)

Further reactions
* 2-Oxo-3-hydroxy-4-phosphobutanoate <=> O-Phospho-4-hydroxy-L-threonine. O-Phospho-4-hydroxy-L-threonine + 2-Oxoglutarate <=> 2-Oxo-3-hydroxy-4-phosphobutanoate + L-Glutamate (R05085, EC 2.6.1.52). Catalysed by phosphoserine aminotransferase: serC.
* 3-Amino-2-oxopropyl phosphate <=> Pyridoxine phosphate. 3-Amino-2-oxopropyl phosphate + 1-Deoxy-D-xylulose 5-phosphate <=> Pyridoxine phosphate + Orthophosphate + 2 H2O (R05838, EC 2.6.99.2). Catalysed by pyridoxine 5-phosphate synthase: NF347_07705.
* Thiamin monophosphate <=> Thiamine. Thiamin monophosphate + H2O <=> Thiamine + Orthophosphate (R02135, EC 3.1.3.1, 3.1.3.100). Catalysed by alkaline phosphatase: NF347_03635; ribosome biogenesis GTPase / thiamine phosphate phosphatase: rsgA (NF347_01985).
* ADP-glucose <=> Amylose. ADP-glucose + Amylose <=> ADP + Amylose (R02421, EC 2.4.1.21). Catalysed by starch synthase: NF347_04335.
* L-Threonine <=> 2-Oxobutanoate. L-Threonine <=> 2-Oxobutanoate + Ammonia (R00996, EC 4.3.1.19). Catalysed by threonine dehydratase: ilvA (NF347_03630).
* (Gal)1 (GlcNAc)2 (S)1 <=> (Gal)1 (GlcNAc)1 (S)1. G13074 + H2O <=> G01391 + N-Acetyl-D-glucosamine (R07809, EC 3.2.1.52). Catalysed by hexosaminidase: NF347_00275, NF347_00900, NF347_01460, NF347_03770, NF347_11260, NF347_13115.
* (Gal)1 (GlcNAc)2 (S)2 <=> (Gal)1 (GlcNAc)1 (S)1. G13073 + H2O <=> G01391 + N-Acetyl-D-glucosamine 6-sulfate (R07810, EC 3.2.1.52). Catalysed by hexosaminidase: NF347_00275, NF347_00900, NF347_01460, NF347_03770, NF347_11260, NF347_13115.
* 7,8-Dihydroneopterin 3'-triphosphate <=> 6-Pyruvoyltetrahydropterin. 7,8-Dihydroneopterin 3'-triphosphate <=> 6-Pyruvoyltetrahydropterin + Triphosphate (R04286, EC 4.2.3.12). Catalysed by 6-pyruvoyltetrahydropterin/6-carboxytetrahydropterin synthase: NF347_08980.
* UDP-N-acetyl-alpha-D-glucosamine <=> UDP-N-acetyl-3-(1-carboxyvinyl)-D-glucosamine. Phosphoenolpyruvate + UDP-N-acetyl-alpha-D-glucosamine <=> UDP-N-acetyl-3-(1-carboxyvinyl)-D-glucosamine + Orthophosphate (R00660, EC 2.5.1.7). Catalysed by UDP-N-acetylglucosamine 1-carboxyvinyltransferase: murA (NF347_07035).
* UDP-N-acetyl-3-(1-carboxyvinyl)-D-glucosamine <=> UDP-N-acetylmuramate. UDP-N-acetylmuramate + NAD+ <=> UDP-N-acetyl-3-(1-carboxyvinyl)-D-glucosamine + NADH + H+ (R03191, EC 1.3.1.98). Catalysed by UDP-N-acetylmuramate dehydrogenase: murB (NF347_07040).
* UDP-N-acetyl-3-(1-carboxyvinyl)-D-glucosamine <=> UDP-N-acetylmuramate. UDP-N-acetylmuramate + NADP+ <=> UDP-N-acetyl-3-(1-carboxyvinyl)-D-glucosamine + NADPH + H+ (R03192, EC 1.3.1.98). Catalysed by UDP-N-acetylmuramate dehydrogenase: murB.
* Ammonia <=> L-Glutamine. ATP + L-Glutamate + Ammonia <=> ADP + Orthophosphate + L-Glutamine (R00253, EC 6.3.1.2). Catalysed by glutamine synthetase: NF347_10725.
* Indoleglycerol phosphate <=> L-Tryptophan. L-Serine + Indoleglycerol phosphate <=> L-Tryptophan + D-Glyceraldehyde 3-phosphate + H2O (R02722, EC 4.2.1.20). Catalysed by tryptophan synthase beta chain: NF347_13160.
* (2R)-3-Sulfolactate <=> 3-Sulfopyruvate. (2R)-3-Sulfolactate + NAD+ <=> 3-Sulfopyruvate + NADH + H+ (R07136, EC 1.1.1.37). Catalysed by malate dehydrogenase: NF347_10705.
* N-Acetylornithine <=> L-Ornithine. N-Acetylornithine + H2O <=> Acetate + L-Ornithine (R00669, EC 3.5.1.16). Catalysed by acetylornithine deacetylase: NF347_13355.
* L-Tyrosine <=> 3-(4-Hydroxyphenyl)pyruvate. L-Tyrosine + 2-Oxoglutarate <=> 3-(4-Hydroxyphenyl)pyruvate + L-Glutamate (R00734, EC 2.6.1.1). Catalysed by aspartate aminotransferase: NF347_04680, NF347_09300.
* Palmitoyl-CoA <=> 3-Dehydrosphinganine. Palmitoyl-CoA + L-Serine <=> 3-Dehydrosphinganine + CoA + CO2 (R01281, EC 2.3.1.50). Catalysed by serine palmitoyltransferase: NF347_07050.
* Reduced FMN <=> FMN. Reduced FMN + NAD+ <=> FMN + NADH + H+ (R05705, EC 1.5.1.39). Catalysed by FMN reductase [NAD(P)H]: NF347_13605.
* (GalNAc)2 (GlcA)1 (S)1 <=> DWA-2. G13043 + H2O <=> DWA-2 + N-Acetylgalactosamine (R07824, EC 3.2.1.35). Catalysed by hyaluronoglucosaminidase: NF347_11365, NF347_13210.
* L-Serine <=> Pyruvate. L-Serine <=> Pyruvate + Ammonia (R00220, EC 4.3.1.17, 4.3.1.19). Catalysed by L-serine dehydratase: NF347_09580; threonine dehydratase: ilvA.
* 8-Amino-7-(carboxyamino)nonanoate <=> Dethiobiotin. 8-Amino-7-(carboxyamino)nonanoate + ATP <=> Dethiobiotin + ADP + Orthophosphate (R12934, EC 6.3.3.3). Catalysed by dethiobiotin synthetase: bioD.
* S-Adenosyl-L-methionine <=> S-Adenosyl-L-homocysteine. S-Adenosyl-L-methionine + DNA cytosine <=> S-Adenosyl-L-homocysteine + 5-Methylcytosine in DNA (R04858, EC 2.1.1.37). Catalysed by DNA (cytosine-5)-methyltransferase 1: NF347_06740, NF347_06745, NF347_07155, dcm (NF347_08890), dcm (NF347_10255), dcm (NF347_11565), dcm (NF347_11980), dcm (NF347_13055).
* 1D-myo-Inositol 3-phosphate <=> myo-Inositol. 1D-myo-Inositol 3-phosphate + H2O <=> myo-Inositol + Orthophosphate (R01187, EC 3.1.3.25). Catalysed by myo-inositol-1(or 4)-monophosphatase: NF347_03985, NF347_05035.
* L-Arginine <=> Agmatine. L-Arginine <=> Agmatine + CO2 (R00566, EC 4.1.1.19). Catalysed by arginine decarboxylase: speA (NF347_07800).
* 1-Acyl-sn-glycerol 3-phosphate <=> Phosphatidate. Phosphatidate + CoA <=> 1-Acyl-sn-glycerol 3-phosphate + Acyl-CoA (R02241, EC 2.3.1.51). Catalysed by 1-acyl-sn-glycerol-3-phosphate acyltransferase: NF347_00280.
* UDP-N-acetyl-D-galactosamine <=> UDP-N-acetyl-D-galactosaminuronic acid. UDP-N-acetyl-D-galactosamine + 2 NAD+ + H2O <=> UDP-N-acetyl-D-galactosaminuronic acid + 2 NADH + 2 H+ (R06894, EC 1.1.1.-). Catalysed by UDP-N-acetyl-D-glucosamine/UDP-N-acetyl-D-galactosamine dehydrogenase: NF347_12975.
* alpha-D-Glucose 6-phosphate <=> D-Glucose 1-phosphate. D-Glucose 1-phosphate <=> alpha-D-Glucose 6-phosphate (R00959, EC 5.4.2.2). Catalysed by phosphoglucomutase: NF347_00045.
* L-Arogenate <=> L-Phenylalanine. L-Arogenate <=> L-Phenylalanine + H2O + CO2 (R00691, EC 4.2.1.51). Catalysed by prephenate dehydratase: NF347_04260.
* 2,4-Diacetamido-2,4,6-trideoxy-D-mannopyranose <=> N,N'-Diacetyllegionaminate. 2,4-Diacetamido-2,4,6-trideoxy-D-mannopyranose + Phosphoenolpyruvate + H2O <=> N,N'-Diacetyllegionaminate + Orthophosphate (R10304, EC 2.5.1.101). Catalysed by N,N'-diacetyllegionaminate synthase: neuB (NF347_01300).
* Hexadecanoic acid <=> Palmitoyl-CoA. ATP + Hexadecanoic acid + CoA <=> AMP + Palmitoyl-CoA + Diphosphate (R01280, EC 6.2.1.3). Catalysed by long-chain-fatty-acid---CoA ligase: NF347_00290, NF347_01170, NF347_07960.
* Ubiquinone + NADH + H+ => Ubiquinol + NAD+. Ubiquinone + NADH + H+ + 4 H+ <=> Ubiquinol + NAD+ + 4 H+ (R11945, EC 7.1.1.2). Catalysed by NADH-quinone oxidoreductase subunit A: NF347_01735; NADH-quinone oxidoreductase subunit B: NF347_01740; NADH-quinone oxidoreductase subunit H: nuoH (NF347_01750); NADH-quinone oxidoreductase subunit I: NF347_01795; NADH-quinone oxidoreductase subunit J: NF347_01800; NADH-quinone oxidoreductase subunit K: nuoK (NF347_01805); NADH-quinone oxidoreductase subunit L: nuoL (NF347_01810); NADH-quinone oxidoreductase subunit M: NF347_01815; NADH-quinone oxidoreductase subunit N: NF347_01820; NADH-quinone oxidoreductase subunit C/D: NF347_01745.
* D-Ribose 5-phosphate <=> 5-Phospho-alpha-D-ribose 1-diphosphate. ATP + D-Ribose 5-phosphate <=> AMP + 5-Phospho-alpha-D-ribose 1-diphosphate (R01049, EC 2.7.6.1). Catalysed by ribose-phosphate pyrophosphokinase: NF347_08930, NF347_10625.
* 2-Oxoadipate <=> Glutaryl-CoA. 2-Oxoadipate + CoA + NAD+ <=> Glutaryl-CoA + CO2 + NADH + H+ (R01933, EC 1.2.1.-). Catalysed by dihydrolipoyl dehydrogenase: lpdA.
* Malonyl-[acyl-carrier protein] + Hexadecanoyl-[acp] <=> 3-Oxostearoyl-[acp]. Hexadecanoyl-[acp] + Malonyl-[acyl-carrier protein] <=> 3-Oxostearoyl-[acp] + Acyl-carrier protein + CO2 (R07762, EC 2.3.1.179). Catalysed by 3-oxoacyl-[acyl-carrier-protein] synthase II: fabF.
* 3-Oxostearoyl-[acp] <=> (3R)-3-Hydroxyoctadecanoyl-[acyl-carrier protein]. 3-Oxostearoyl-[acp] + NADPH + H+ <=> (3R)-3-Hydroxyoctadecanoyl-[acyl-carrier protein] + NADP+ (R07763, EC 1.1.1.100). Catalysed by 3-oxoacyl-[acyl-carrier protein] reductase: fabG.
* Octanoic acid <=> [Lipoyl-carrier protein E2]-N6-octanoyl-L-lysine. ATP + Octanoic acid + Lipoyl-carrier protein E2 <=> [Lipoyl-carrier protein E2]-N6-octanoyl-L-lysine + AMP + Diphosphate (R12429, EC 6.3.1.20). Catalysed by lipoate---protein ligase: NF347_11370.
* Propanoyl-CoA <=> Propanoyl phosphate. Propanoyl-CoA + Orthophosphate <=> Propanoyl phosphate + CoA (R00921, EC 2.3.1.8). Catalysed by phosphate acetyltransferase: pta.
* L-Glutamate <=> L-Glutamine. L-Glutamine + H2O <=> L-Glutamate + Ammonia (R00256, EC 6.3.5.5). Catalysed by carbamoyl-phosphate synthase large subunit: NF347_01290, carB; carbamoyl-phosphate synthase small subunit: carA.
* 2-Oxoglutaramate <=> 2-Oxoglutarate. 2-Oxoglutaramate + H2O <=> 2-Oxoglutarate + Ammonia (R00269, EC 3.5.1.3). Catalysed by omega-amidase: NF347_05350.
* L-Glutamate <=> D-Glutamate (R00260, EC 5.1.1.3). Catalysed by glutamate racemase: murI (NF347_07450).
* 2-Oxoglutarate <=> L-Glutamate. 2 L-Glutamate + NADP+ <=> L-Glutamine + 2-Oxoglutarate + NADPH + H+ (R00114, EC 1.4.1.13). Catalysed by glutamate synthase (NADPH) small chain: NF347_08565, gltA.
* (4R)-4-Hydroxy-2-oxoglutarate <=> L-erythro-4-Hydroxyglutamate. L-erythro-4-Hydroxyglutamate + 2-Oxoglutarate <=> (4R)-4-Hydroxy-2-oxoglutarate + L-Glutamate (R05052, EC 2.6.1.1). Catalysed by aspartate aminotransferase: NF347_04680, NF347_09300.
* Ammonia <=> Hydroxylamine. Ammonia + NAD+ + H2O <=> Hydroxylamine + NADH + H+ (R00143, EC 1.7.99.1). Catalysed by hydroxylamine reductase: hcp (NF347_03435).
* Acetate <=> Acetyl adenylate. ATP + Acetate <=> Diphosphate + Acetyl adenylate (R00316, EC 6.2.1.1). Catalysed by acetyl-CoA synthetase: NF347_13535.
* Acetyl adenylate <=> Acetyl-CoA. Acetyl adenylate + CoA <=> AMP + Acetyl-CoA (R00236, EC 6.2.1.1). Catalysed by acetyl-CoA synthetase: NF347_13535.
* alpha-D-Ribose 1,2-cyclic phosphate 5-phosphate <=> D-Ribose 1,5-bisphosphate. alpha-D-Ribose 1,2-cyclic phosphate 5-phosphate + H2O <=> D-Ribose 1,5-bisphosphate (R10205, EC 3.1.4.55). Catalysed by phosphoribosyl 1,2-cyclic phosphate phosphodiesterase: NF347_04420.
* Pyruvate <=> L-Cysteine. L-Cysteine + H2O <=> Hydrogen sulfide + Pyruvate + Ammonia (R00782, EC 4.4.1.13). Catalysed by cysteine-S-conjugate beta-lyase: NF347_12205.
* L-Cystine <=> Thiocysteine. L-Cystine + H2O <=> Pyruvate + Ammonia + Thiocysteine (R02408, EC 4.4.1.13). Catalysed by cysteine-S-conjugate beta-lyase: NF347_12205.
* L-Cysteate <=> 3-Sulfopyruvate. L-Cysteate + 2-Oxoglutarate <=> 3-Sulfopyruvate + L-Glutamate (R02433, EC 2.6.1.1). Catalysed by aspartate aminotransferase: NF347_04680, NF347_09300.
* D-Alanine <=> D-Alanyl-D-alanine. ATP + 2 D-Alanine <=> ADP + Orthophosphate + D-Alanyl-D-alanine (R01150, EC 6.3.2.4). Catalysed by D-alanine-D-alanine ligase: NF347_01185.
* 3-Sulfinylpyruvate <=> 3-Sulfino-L-alanine. 3-Sulfino-L-alanine + 2-Oxoglutarate <=> 3-Sulfinylpyruvate + L-Glutamate (R02619, EC 2.6.1.1). Catalysed by aspartate aminotransferase: NF347_04680, NF347_09300.
* 3-Sulfino-L-alanine <=> Sulfur dioxide. 3-Sulfino-L-alanine <=> L-Alanine + Sulfur dioxide (R00863, EC 4.1.1.12). Catalysed by aspartate 4-decarboxylase: NF347_11970.
* Mercaptopyruvate <=> L-Cysteine. L-Cysteine + 2-Oxoglutarate <=> Mercaptopyruvate + Glutamate (R00896, EC 2.6.1.1). Catalysed by aspartate aminotransferase: NF347_04680, NF347_09300.
* Phosphoenolpyruvate <=> Pyruvate. Nucleoside triphosphate + Pyruvate <=> NDP + Phosphoenolpyruvate (R02320, EC 2.7.1.40). Catalysed by pyruvate kinase: pyk.
* Oxaloacetate <=> L-Aspartate. L-Aspartate + H2O + Oxygen <=> Oxaloacetate + Ammonia + Hydrogen peroxide (R00357, EC 1.4.3.16). Catalysed by L-aspartate oxidase: nadB.
* Oxaloacetate <=> Pyruvate. Oxaloacetate + 2 Sodium cation <=> Pyruvate + CO2 + 2 Sodium cation (R12212, EC 7.2.4.2). Catalysed by carboxybiotin decarboxylase: NF347_10090.
* L-Threonine O-3-phosphate <=> D-1-Aminopropan-2-ol O-phosphate. L-Threonine O-3-phosphate <=> D-1-Aminopropan-2-ol O-phosphate + CO2 (R06530, EC 4.1.1.81). Catalysed by threonine-phosphate decarboxylase: NF347_05765.
* 2-Oxoglutarate <=> Succinyl-CoA. 2-Oxoglutarate + CoA + NAD+ <=> Succinyl-CoA + CO2 + NADH + H+ (R08549, EC 1.2.1.105). Catalysed by dihydrolipoyl dehydrogenase: lpdA.
* (9Z,12Z,15Z)-Octadecatrienoic acid <=> Phosphatidylcholine. Phosphatidylcholine + H2O <=> 1-Acyl-sn-glycero-3-phosphocholine + (9Z,12Z,15Z)-Octadecatrienoic acid (R07859, EC 3.1.1.4). Catalysed by phospholipase A1/A2: NF347_12195.
* (9Z,12Z,15Z)-Octadecatrienoic acid <=> Phosphatidylcholine. Phosphatidylcholine + H2O <=> 2-Acyl-sn-glycero-3-phosphocholine + (9Z,12Z,15Z)-Octadecatrienoic acid (R07860, EC 3.1.1.32). Catalysed by phospholipase A1/A2: NF347_12195.
* Mandelonitrile <=> Prunasin. Prunasin + H2O <=> Mandelonitrile + D-Glucose (R02558, EC 3.2.1.21). Catalysed by beta-glucosidase: NF347_09025.
* Prunasin <=> Amygdalin. Prunasin + D-Glucose <=> Amygdalin + H2O (R02985, EC 3.2.1.21). Catalysed by beta-glucosidase: NF347_09025.
* Quercetin <=> Isoquercitrin. Isoquercitrin + H2O <=> Quercetin + beta-D-Glucose (R13065, EC 3.2.1.21). Catalysed by beta-glucosidase: NF347_09025.
* Glycerone phosphate <=> Methylglyoxal. Glycerone phosphate <=> Methylglyoxal + Orthophosphate (R01016, EC 4.2.3.3). Catalysed by methylglyoxal synthase: NF347_00825, NF347_04475.
* D-Fructose 6-phosphate <=> D-Fructose 1,6-bisphosphate. Diphosphate + D-Fructose 6-phosphate <=> Orthophosphate + D-Fructose 1,6-bisphosphate (R00764, EC 2.7.1.90). Catalysed by diphosphate-dependent phosphofructokinase: NF347_09255.
* GTP <=> Guanosine 3'-diphosphate 5'-triphosphate. ATP + GTP <=> AMP + Guanosine 3'-diphosphate 5'-triphosphate (R00429, EC 2.7.6.5). Catalysed by GTP diphosphokinase / guanosine-3',5'-bis(diphosphate) 3'-diphosphatase: NF347_05465, NF347_10210.
* Guanosine 3',5'-bis(diphosphate) <=> GDP. Guanosine 3',5'-bis(diphosphate) + H2O <=> GDP + Diphosphate (R00336, EC 3.1.7.2). Catalysed by GTP diphosphokinase / guanosine-3',5'-bis(diphosphate) 3'-diphosphatase: NF347_05465, NF347_10210.
* GDP <=> GTP. GTP + Pyruvate <=> GDP + Phosphoenolpyruvate (R00430, EC 2.7.1.40). Catalysed by pyruvate kinase: pyk.
* Guanine <=> GMP. GMP + Diphosphate <=> Guanine + 5-Phospho-alpha-D-ribose 1-diphosphate (R01229, EC 2.4.2.8). Catalysed by hypoxanthine phosphoribosyltransferase: hpt (NF347_07385).
* Xanthine <=> Xanthosine 5'-phosphate. Xanthosine 5'-phosphate + Diphosphate <=> Xanthine + 5-Phospho-alpha-D-ribose 1-diphosphate (R02142, EC 2.4.2.8). Catalysed by hypoxanthine phosphoribosyltransferase: hpt.
* Xanthosine 5'-phosphate <=> Xanthosine. Xanthosine 5'-phosphate + H2O <=> Xanthosine + Orthophosphate (R02719, EC 3.1.3.5). Catalysed by 5'/3'-nucleotidase: surE; 5'-nucleotidase / UDP-sugar diphosphatase: NF347_06650.
* Xanthosine <=> Xanthine. Xanthosine + Orthophosphate <=> Xanthine + alpha-D-Ribose 1-phosphate (R02297, EC 2.4.2.1). Catalysed by purine-nucleoside phosphorylase: NF347_05320.
* dGTP <=> dGMP. dGTP + H2O <=> dGMP + Diphosphate (R01855, EC 3.6.1.-). Catalysed by XTP/dITP diphosphohydrolase: rdgB (NF347_10980).
* dGTP <=> Deoxyguanosine. dGTP + H2O <=> Deoxyguanosine + Triphosphate (R01856, EC 3.1.5.1). Catalysed by dGTPase: dgt (NF347_12870).
* Deoxyguanosine <=> dGMP. dGMP + H2O <=> Deoxyguanosine + Orthophosphate (R01968, EC 3.1.3.5). Catalysed by 5'/3'-nucleotidase: surE; 5'-nucleotidase / UDP-sugar diphosphatase: NF347_06650.
* Deoxyguanosine <=> Guanine. Deoxyguanosine + Orthophosphate <=> Guanine + 2-Deoxy-D-ribose 1-phosphate (R01969, EC 2.4.2.1). Catalysed by purine-nucleoside phosphorylase: NF347_05320.
* GTP <=> dGTP. GTP + Formate <=> dGTP + CO2 + H2O (R11633, EC 1.1.98.6). Catalysed by ribonucleoside-triphosphate reductase (formate): NF347_05285.
* Dihydrofolate <=> Folate. Dihydrofolate + NAD+ <=> Folate + NADH + H+ (R02235, EC 1.5.1.3). Catalysed by dihydrofolate reductase: NF347_01315.
* Folate <=> Tetrahydrofolate. Tetrahydrofolate + 2 NAD+ <=> Folate + 2 NADH + 2 H+ (R00937, EC 1.5.1.3). Catalysed by dihydrofolate reductase: NF347_01315.
* Folinic acid <=> 5,10-Methenyltetrahydrofolate. ATP + Folinic acid + H+ <=> ADP + Orthophosphate + 5,10-Methenyltetrahydrofolate (R02301, EC 6.3.3.2). Catalysed by 5-formyltetrahydrofolate cyclo-ligase: NF347_00970.
* Tetrahydrofolate <=> 10-Formyltetrahydrofolate. L-Methionyl-tRNA + 10-Formyltetrahydrofolate <=> Tetrahydrofolate + N-Formylmethionyl-tRNA (R03940, EC 2.1.2.9). Catalysed by methionyl-tRNA formyltransferase: fmt (NF347_04930).
* Folate <=> Tetrahydrofolate. Tetrahydrofolate + 2 NADP+ <=> Folate + 2 NADPH + 2 H+ (R00940, EC 1.5.1.3). Catalysed by dihydrofolate reductase: NF347_01315.
* Dihydrofolate <=> Folate. Dihydrofolate + NADP+ <=> Folate + NADPH + H+ (R02236, EC 1.5.1.3). Catalysed by dihydrofolate reductase: NF347_01315.
* L-Methionine <=> Methanethiol. O-Acetyl-L-homoserine + Methanethiol <=> L-Methionine + Acetate (R00651, EC 2.5.1.49). Catalysed by O-acetylhomoserine (thiol)-lyase: NF347_13400.
* Adenosine <=> Adenine. Adenosine + Orthophosphate <=> Adenine + alpha-D-Ribose 1-phosphate (R01561, EC 2.4.2.1). Catalysed by purine-nucleoside phosphorylase: NF347_05320; purine-nucleoside/S-methyl-5'-thioadenosine phosphorylase / adenosine deaminase: pgeF.
* AMP <=> Adenine. AMP + Diphosphate <=> Adenine + 5-Phospho-alpha-D-ribose 1-diphosphate (R00190, EC 2.4.2.7). Catalysed by adenine phosphoribosyltransferase: NF347_12055.
* dATP <=> dADP. dATP + Pyruvate <=> dADP + Phosphoenolpyruvate (R01138, EC 2.7.1.40). Catalysed by pyruvate kinase: pyk.
* dADP <=> dAMP. ATP + dAMP <=> ADP + dADP (R01547, EC 2.7.4.3). Catalysed by adenylate kinase: NF347_07390.
* dAMP <=> Deoxyadenosine. dAMP + H2O <=> Deoxyadenosine + Orthophosphate (R02088, EC 3.1.3.5). Catalysed by 5'/3'-nucleotidase: surE; 5'-nucleotidase / UDP-sugar diphosphatase: NF347_06650.
* Deoxyadenosine <=> Adenine. Deoxyadenosine + Orthophosphate <=> Adenine + 2-Deoxy-D-ribose 1-phosphate (R02557, EC 2.4.2.1). Catalysed by purine-nucleoside phosphorylase: NF347_05320.
* ATP <=> dATP. ATP + Formate <=> dATP + CO2 + H2O (R11634, EC 1.1.98.6). Catalysed by ribonucleoside-triphosphate reductase (formate): NF347_05285.
* Cob(I)yrinate a,c diamide <=> Adenosyl cobyrinate a,c diamide. Cob(I)yrinate a,c diamide + ATP <=> Adenosyl cobyrinate a,c diamide + Triphosphate (R05220, EC 2.5.1.17). Catalysed by cob(I)alamin adenosyltransferase: NF347_11775.
* 1-(5'-Phosphoribosyl)-5-amino-4-imidazolecarboxamide <=> 5-Amino-4-imidazolecarboxyamide. 1-(5'-Phosphoribosyl)-5-amino-4-imidazolecarboxamide + Diphosphate <=> 5-Amino-4-imidazolecarboxyamide + 5-Phospho-alpha-D-ribose 1-diphosphate (R04378, EC 2.4.2.7). Catalysed by adenine phosphoribosyltransferase: NF347_12055.
* Hypoxanthine <=> Deoxyinosine. Deoxyinosine + Orthophosphate <=> Hypoxanthine + 2-Deoxy-D-ribose 1-phosphate (R02748, EC 2.4.2.1). Catalysed by purine-nucleoside phosphorylase: NF347_05320.
* IMP <=> Hypoxanthine. IMP + Diphosphate <=> Hypoxanthine + 5-Phospho-alpha-D-ribose 1-diphosphate (R01132, EC 2.4.2.8). Catalysed by hypoxanthine phosphoribosyltransferase: hpt.
* Dimethylallyl diphosphate <=> tRNA containing 6-isopentenyladenosine. Dimethylallyl diphosphate + tRNA adenine <=> Diphosphate + tRNA containing 6-isopentenyladenosine (R01122, EC 2.5.1.75). Catalysed by tRNA dimethylallyltransferase: miaA (NF347_00875), miaA (NF347_05940).
* D-Fructose <=> D-Fructose 6-phosphate. ATP + D-Fructose <=> ADP + D-Fructose 6-phosphate (R00760, EC 2.7.1.4). Catalysed by fructokinase: NF347_04305, NF347_13265.
* D-Fructose 1-phosphate <=> Glycerone phosphate. D-Fructose 1-phosphate <=> Glycerone phosphate + D-Glyceraldehyde (R02568, EC 4.1.2.13). Catalysed by fructose-bisphosphate aldolase, class II: NF347_13595.
* alpha-D-Glucose <=> beta-D-Glucose (R01602, EC 5.1.3.3). Catalysed by aldose 1-epimerase: NF347_06435.
* beta-D-Glucose <=> beta-D-Glucose 6-phosphate. ATP + beta-D-Glucose <=> ADP + beta-D-Glucose 6-phosphate (R01600, EC 2.7.1.2). Catalysed by glucokinase: NF347_04935, NF347_11130.
* CMP <=> Cytidine. CMP + H2O <=> Cytidine + Orthophosphate (R00511, EC 3.1.3.5). Catalysed by 5'/3'-nucleotidase: surE; 5'-nucleotidase / UDP-sugar diphosphatase: NF347_06650.
* Cytidine <=> Uridine. Cytidine + H2O <=> Uridine + Ammonia (R01878, EC 3.5.4.5). Catalysed by cytidine deaminase: NF347_03750.
* CMP <=> Cytidine. ATP + Cytidine <=> ADP + CMP (R00513, EC 2.7.1.48). Catalysed by uridine kinase: udk (NF347_09005), NF347_10965.
* CMP <=> Cytidine. UTP + Cytidine <=> UDP + CMP (R00516). Catalysed by uridine kinase: udk, NF347_10965.
* CMP <=> Cytidine. GTP + Cytidine <=> GDP + CMP (R00517, EC 2.7.1.48). Catalysed by uridine kinase: udk, NF347_10965.
* CMP <=> Cytidine. dATP + Cytidine <=> dADP + CMP (R01548). Catalysed by uridine kinase: udk, NF347_10965.
* CMP <=> Cytidine. dGTP + Cytidine <=> dGDP + CMP (R02091). Catalysed by uridine kinase: udk, NF347_10965.
* CMP <=> Cytidine. dCTP + Cytidine <=> dCDP + CMP (R02371). Catalysed by uridine kinase: udk, NF347_10965.
* CMP <=> Cytidine. dUTP + Cytidine <=> dUDP + CMP (R02372). Catalysed by uridine kinase: udk, NF347_10965.
* CDP <=> CMP. ATP + CMP <=> ADP + CDP (R00512, EC 2.7.4.25). Catalysed by CMP/dCMP kinase: cmk (NF347_09970).
* dUMP <=> dCMP. dCMP + H2O <=> dUMP + Ammonia (R01663, EC 3.5.4.12). Catalysed by dCMP deaminase: NF347_00980.
* dUTP <=> UTP. UTP + Formate <=> dUTP + CO2 + H2O (R11635, EC 1.1.98.6). Catalysed by ribonucleoside-triphosphate reductase (formate): NF347_05285.
* CTP <=> dCTP. CTP + Formate <=> dCTP + CO2 + H2O (R11636, EC 1.1.98.6). Catalysed by ribonucleoside-triphosphate reductase (formate): NF347_05285.
* Glutaconyl-1-CoA <=> Crotonoyl-CoA. Glutaconyl-1-CoA <=> Crotonoyl-CoA + CO2 (R03028, EC 1.3.8.6, 7.2.4.5). Catalysed by carboxybiotin decarboxylase: NF347_10090.
* L-Serine <=> Dehydroalanine. L-Serine <=> Dehydroalanine + H2O (R00590, EC 4.3.1.17). Catalysed by L-serine dehydratase: NF347_09580.
* L-Serine <=> 5,10-Methylenetetrahydromethanopterin. L-Serine + 5,6,7,8-Tetrahydromethanopterin <=> 5,10-Methylenetetrahydromethanopterin + Glycine + H2O (R09099, EC 2.1.2.1). Catalysed by glycine hydroxymethyltransferase: NF347_04560.
* Chitin <=> N-Acetyl-D-glucosamine. Chitin + H2O <=> N-Acetyl-D-glucosamine + Chitin (R01206, EC 3.2.1.14). Catalysed by chitinase: NF347_04620.
* N-Acetyl-D-glucosamine <=> N-Acetyl-D-mannosamine (R01207, EC 5.1.3.8). Catalysed by N-acylglucosamine 2-epimerase: NF347_09360.
* Chitin <=> Chitobiose. Chitin + H2O <=> Chitobiose + Chitin (R02334, EC 3.2.1.14). Catalysed by chitinase: NF347_04620.
* Chitobiose <=> N-Acetyl-D-glucosamine. Chitobiose + H2O <=> 2 N-Acetyl-D-glucosamine (R00022, EC 3.2.1.52). Catalysed by hexosaminidase: NF347_00275, NF347_00900, NF347_01460, NF347_03770, NF347_11260, NF347_13115.
* alpha-D-Ribose 1-phosphate <=> D-Ribose 5-phosphate (R01057, EC 5.4.2.2). Catalysed by phosphoglucomutase: NF347_00045.
* UMP <=> Uridine. UMP + H2O <=> Uridine + Orthophosphate (R00963, EC 3.1.3.5). Catalysed by 5'/3'-nucleotidase: surE; 5'-nucleotidase / UDP-sugar diphosphatase: NF347_06650.
* UMP <=> Uracil. UMP + Diphosphate <=> Uracil + 5-Phospho-alpha-D-ribose 1-diphosphate (R00966, EC 2.4.2.9). Catalysed by uracil phosphoribosyltransferase: upp (NF347_12125).
* UMP <=> Uridine. UTP + Uridine <=> UDP + UMP (R00967). Catalysed by uridine kinase: udk, NF347_10965.
* UMP <=> Uridine. GTP + Uridine <=> GDP + UMP (R00968, EC 2.7.1.48). Catalysed by uridine kinase: udk, NF347_10965.
* UMP <=> Uridine. ITP + Uridine <=> IDP + UMP (R00970). Catalysed by uridine kinase: udk, NF347_10965.
* UMP <=> Uridine. dGTP + Uridine <=> dGDP + UMP (R01880). Catalysed by uridine kinase: udk, NF347_10965.
* UMP <=> Uridine. dTTP + Uridine <=> dTDP + UMP (R02097). Catalysed by uridine kinase: udk, NF347_10965.
* UMP <=> Uridine. dCTP + Uridine <=> dCDP + UMP (R02327). Catalysed by uridine kinase: udk, NF347_10965.
* UMP <=> Uridine. dUTP + Uridine <=> dUDP + UMP (R02332). Catalysed by uridine kinase: udk, NF347_10965.
* Thiamin diphosphate <=> Thiamin monophosphate. Thiamin diphosphate + H2O <=> Thiamin monophosphate + Orthophosphate (R00615, EC 3.6.1.-). Catalysed by ribosome biogenesis GTPase / thiamine phosphate phosphatase: rsgA.
* Thiamin diphosphate <=> Thiamin triphosphate. Thiamin diphosphate + ADP <=> Thiamin triphosphate + AMP (R11319, EC 2.7.4.3). Catalysed by adenylate kinase: NF347_07390.
* Inositol 1-phosphate <=> myo-Inositol. Inositol 1-phosphate + H2O <=> myo-Inositol + Orthophosphate (R01185, EC 3.1.3.25). Catalysed by myo-inositol-1(or 4)-monophosphatase: NF347_03985, NF347_05035.
* 2-Polyprenyl-6-methoxy-1,4-benzoquinone <=> 2-Polyprenyl-3-methyl-6-methoxy-1,4-benzoquinone. 2-Polyprenyl-6-methoxy-1,4-benzoquinone + S-Adenosyl-L-methionine <=> 2-Polyprenyl-3-methyl-6-methoxy-1,4-benzoquinone + S-Adenosyl-L-homocysteine (R08774). Catalysed by demethylmenaquinone methyltransferase / 2-methoxy-6-polyprenyl-1,4-benzoquinol methylase: ubiE.
* Links Ubiquinol and Ubiquinone. 2 Ubiquinol + Oxygen + 4 H+ <=> 2 Ubiquinone + 2 H2O + 4 H+ (R11325, EC 7.1.1.7). Catalysed by cytochrome bd ubiquinol oxidase subunit I: NF347_00115; cytochrome bd ubiquinol oxidase subunit II: NF347_00110.
* meso-2,6-Diaminoheptanedioate <=> UDP-N-acetylmuramoyl-L-alanyl-gamma-D-glutamyl-meso-2,6-diaminopimelate. ATP + UDP-N-acetylmuramoyl-L-alanyl-D-glutamate + meso-2,6-Diaminoheptanedioate <=> ADP + Orthophosphate + UDP-N-acetylmuramoyl-L-alanyl-gamma-D-glutamyl-meso-2,6-diaminopimelate (R02788, EC 6.3.2.13). Catalysed by UDP-N-acetylmuramoyl-L-alanyl-D-glutamate--2,6-diaminopimelate ligase: NF347_00415.
* UDP-N-acetylmuramoyl-L-alanyl-gamma-D-glutamyl-meso-2,6-diaminopimelate <=> UDP-N-acetylmuramoyl-L-alanyl-D-glutamyl-6-carboxy-L-lysyl-D-alanyl-D-alanine. ATP + UDP-N-acetylmuramoyl-L-alanyl-gamma-D-glutamyl-meso-2,6-diaminopimelate + D-Alanyl-D-alanine <=> ADP + Orthophosphate + UDP-N-acetylmuramoyl-L-alanyl-D-glutamyl-6-carboxy-L-lysyl-D-alanyl-D-alanine (R04617, EC 6.3.2.10). Catalysed by Alr-MurF fusion protein: NF347_10275; UDP-N-acetylmuramoyl-tripeptide--D-alanyl-D-alanine ligase: NF347_01190.
* UDP-N-acetylmuramoyl-L-alanyl-D-glutamyl-6-carboxy-L-lysyl-D-alanyl-D-alanine <=> Undecaprenyl-diphospho-N-acetylmuramoyl-L-alanyl-D-glutamyl-meso-2,6-diaminopimeloyl-D-alanyl-D-alanine. UDP-N-acetylmuramoyl-L-alanyl-D-glutamyl-6-carboxy-L-lysyl-D-alanyl-D-alanine + di-trans,poly-cis-Undecaprenyl phosphate <=> UMP + Undecaprenyl-diphospho-N-acetylmuramoyl-L-alanyl-D-glutamyl-meso-2,6-diaminopimeloyl-D-alanyl-D-alanine (R05630, EC 2.7.8.13). Catalysed by phospho-N-acetylmuramoyl-pentapeptide-transferase: mraY (NF347_00410).
* Undecaprenyl-diphospho-N-acetylmuramoyl-L-alanyl-D-glutamyl-meso-2,6-diaminopimeloyl-D-alanyl-D-alanine <=> Undecaprenyl-diphospho-N-acetylmuramoyl-(N-acetylglucosamine)-L-alanyl-D-glutamyl-meso-2,6-diaminopimeloyl-D-alanyl-D-alanine. Undecaprenyl-diphospho-N-acetylmuramoyl-L-alanyl-D-glutamyl-meso-2,6-diaminopimeloyl-D-alanyl-D-alanine + UDP-N-acetyl-alpha-D-glucosamine <=> Undecaprenyl-diphospho-N-acetylmuramoyl-(N-acetylglucosamine)-L-alanyl-D-glutamyl-meso-2,6-diaminopimeloyl-D-alanyl-D-alanine + UDP (R05032, EC 2.4.1.227). Catalysed by UDP-N-acetylglucosamine--N-acetylmuramyl-(pentapeptide) pyrophosphoryl-undecaprenol N-acetylglucosamine transferase: murG (NF347_00395).
* Cellobiose <=> D-Glucose. Cellobiose + H2O <=> 2 D-Glucose (R00306, EC 3.2.1.21). Catalysed by beta-glucosidase: NF347_09025.
* Cellodextrin <=> Cellobiose. Cellodextrin + (n-2) H2O <=> (n-2) D-Glucose + Cellobiose (R02887, EC 3.2.1.21). Catalysed by beta-glucosidase: NF347_09025.
* beta-D-Glucoside <=> D-Glucose. beta-D-Glucoside + H2O <=> D-Glucose + ROH (R03527, EC 3.2.1.21). Catalysed by beta-glucosidase: NF347_09025.
* L-Xylulose <=> L-Xylulose 1-phosphate. ATP + L-Xylulose <=> ADP + L-Xylulose 1-phosphate (R01902, EC 2.7.1.5). Catalysed by rhamnulokinase: NF347_00020.
* 3-Hydroxyanthranilate <=> Cinnavalininate. 2 3-Hydroxyanthranilate + 4 Oxygen <=> Cinnavalininate + 2 Superoxide + 2 Hydrogen peroxide + 2 H+ (R02670, EC 1.11.1.6). Catalysed by catalase: NF347_07745.
* Nicotinate D-ribonucleotide <=> Nicotinate. Nicotinate D-ribonucleotide + Diphosphate + ADP + Orthophosphate <=> Nicotinate + 5-Phospho-alpha-D-ribose 1-diphosphate + ATP + H2O + H+ (R01724, EC 6.3.4.21). Catalysed by nicotinate phosphoribosyltransferase: pncB (NF347_05045).

The pathway described above: Metabolic pathways - Paramuribaculum intestinale
KEGG pathway pii01100
